One subsystem of Prevotella copri CB7 DSM 18205 (maitevs/proyecto_redes), a genome-scale metabolic model of Segatella copri DSM 18205: 50 reactions and 55 genes.
The model file names no subsystems; reactions are grouped by the subsystem or pathway that their identifiers have in BiGG, VMH, KEGG or MetaCyc, so a group may be only a fragment of its pathway.

1. 3-oxoacyl-[acyl-carrier-protein] reductase (n-C4:0), EC 1.1.1.100
   Acetoacetyl-ACP + H+ + NADPH <-> (R)-3-hydroxybutanoyl-ACP + NADP+  (cytosol)
   Genes: 537011.5.peg.4114 or 537011.5.peg.564

2. 3-hydroxyacyl-[acyl-carrier-protein] dehydratase (n-C4:0), EC 4.2.1.58
   (R)-3-hydroxybutanoyl-ACP -> But-2-enoyl-ACP + H2O  (cytosol)
   Genes: 537011.5.peg.3553 or 537011.5.peg.54

3. Enoyl-[acyl-carrier-protein] reductase (NADH) (n-C4:0), EC 2.3.1.-
   But-2-enoyl-ACP + H+ + NADH -> Butyryl-ACP (n-C4:0ACP) + NAD+  (cytosol)
   Genes: 537011.5.peg.1923 or 537011.5.peg.4262

4. 3-oxoacyl-[acyl-carrier-protein] synthase (n-C6:0), EC 2.3.1.86
   Butyryl-ACP (n-C4:0ACP) + H+ + Malonyl-[acyl-carrier protein] -> 3-oxohexanoyl-ACP + Acyl carrier protein + CO2  (cytosol)
   Genes: (537011.5.peg.4401 and 537011.5.peg.4497) or (537011.5.peg.4401 and 537011.5.peg.717) or (537011.5.peg.4497 and 537011.5.peg.745) or (537011.5.peg.717 and 537011.5.peg.745)

5. 3-oxoacyl-[acyl-carrier-protein] reductase (n-C6:0), EC 1.1.1.100, 2.3.1.-, 2.3.1.85
   3-oxohexanoyl-ACP + H+ + NADPH <-> R-3-Hydroxyhexanoyl-ACP + NADP+  (cytosol)
   Genes: 537011.5.peg.4114 or 537011.5.peg.564

6. 3-hydroxyacyl-[acyl-carrier-protein] dehydratase (n-C6:0), EC 2.3.1.-, 2.3.1.85, 2.3.1.86
   R-3-Hydroxyhexanoyl-ACP -> H2O + (2E)-Hexenoyl-ACP  (cytosol)
   Genes: 537011.5.peg.3553 or 537011.5.peg.54

7. Enoyl-[acyl-carrier-protein] reductase (NADH) (n-C6:0), EC 2.3.1.-
   H+ + NADH + (2E)-Hexenoyl-ACP -> Hexanoyl-ACP (n-C6:0ACP) + NAD+  (cytosol)
   Genes: 537011.5.peg.1923 or 537011.5.peg.4262

8. 3-oxoacyl-[acyl-carrier-protein] synthase (n-C8:0), EC 2.3.1.86
   H+ + Hexanoyl-ACP (n-C6:0ACP) + Malonyl-[acyl-carrier protein] -> 3-oxooctanoyl-ACP + Acyl carrier protein + CO2  (cytosol)
   Genes: (537011.5.peg.4401 and 537011.5.peg.4497) or (537011.5.peg.4401 and 537011.5.peg.717) or (537011.5.peg.4497 and 537011.5.peg.745) or (537011.5.peg.717 and 537011.5.peg.745)

9. 3-oxoacyl-[acyl-carrier-protein] reductase (n-C8:0), EC 1.1.1.100, 2.3.1.-, 2.3.1.85
   3-oxooctanoyl-ACP + H+ + NADPH <-> (R)-3-hydroxyoctanoyl-ACP + NADP+  (cytosol)
   Genes: 537011.5.peg.4114 or 537011.5.peg.564

10. 3-hydroxyacyl-[acyl-carrier-protein] dehydratase (n-C8:0), EC 2.3.1.-, 2.3.1.85, 2.3.1.86
   (R)-3-hydroxyoctanoyl-ACP -> H2O + (2E)-octenoyl-ACP  (cytosol)
   Genes: 537011.5.peg.3553 or 537011.5.peg.54

11. Enoyl-[acyl-carrier-protein] reductase (NADH) (n-C8:0), EC 2.3.1.-
   H+ + NADH + (2E)-octenoyl-ACP -> NAD+ + Octanoyl-ACP (n-C8:0ACP)  (cytosol)
   Genes: 537011.5.peg.1923 or 537011.5.peg.4262

12. 3-oxoacyl-[acyl-carrier-protein] synthase (n-C10:0), EC 2.3.1.86
   H+ + Malonyl-[acyl-carrier protein] + Octanoyl-ACP (n-C8:0ACP) -> 3-oxodecanoyl-ACP + Acyl carrier protein + CO2  (cytosol)
   Genes: (537011.5.peg.4401 and 537011.5.peg.4497) or (537011.5.peg.4401 and 537011.5.peg.717) or (537011.5.peg.4497 and 537011.5.peg.745) or (537011.5.peg.717 and 537011.5.peg.745)

13. 3-oxoacyl-[acyl-carrier-protein] reductase (n-C10:0), EC 1.1.1.100, 2.3.1.-, 2.3.1.85
   3-oxodecanoyl-ACP + H+ + NADPH <-> (R)-3-hydroxydecanoyl-ACP + NADP+  (cytosol)
   Genes: 537011.5.peg.4114 or 537011.5.peg.564

14. 3-hydroxyacyl-[acyl-carrier-protein] dehydratase (n-C10:0), EC 2.3.1.-, 2.3.1.85, 2.3.1.86
   (R)-3-hydroxydecanoyl-ACP -> H2O + (2E)-decenoyl-ACP  (cytosol)
   Genes: 537011.5.peg.3553 or 537011.5.peg.54

15. Enoyl-[acyl-carrier-protein] reductase (NADH) (n-C10:0), EC 2.3.1.-
   H+ + NADH + (2E)-decenoyl-ACP -> Decanoyl-ACP (n-C10:0ACP) + NAD+  (cytosol)
   Genes: 537011.5.peg.1923 or 537011.5.peg.4262

16. 3-oxoacyl-[acyl-carrier-protein] synthase (n-C12:0), EC 2.3.1.86
   Decanoyl-ACP (n-C10:0ACP) + H+ + Malonyl-[acyl-carrier protein] -> 3-oxododecanoyl-ACP + Acyl carrier protein + CO2  (cytosol)
   Genes: (537011.5.peg.4401 and 537011.5.peg.4497) or (537011.5.peg.4401 and 537011.5.peg.717) or (537011.5.peg.4497 and 537011.5.peg.745) or (537011.5.peg.717 and 537011.5.peg.745)

17. 3-oxoacyl-[acyl-carrier-protein] reductase (n-C12:0), EC 1.1.1.100, 2.3.1.-, 2.3.1.85
   3-oxododecanoyl-ACP + H+ + NADPH <-> R-3-Hydroxydodecanoyl-ACP + NADP+  (cytosol)
   Genes: 537011.5.peg.4114 or 537011.5.peg.564

18. 3-hydroxyacyl-[acyl-carrier-protein] dehydratase (n-C12:0), EC 2.3.1.-, 2.3.1.85, 2.3.1.86
   R-3-Hydroxydodecanoyl-ACP -> H2O + (2E)-dodecenoyl-ACP  (cytosol)
   Genes: 537011.5.peg.3553 or 537011.5.peg.54

19. Enoyl-[acyl-carrier-protein] reductase (NADH) (n-C12:0), EC 2.3.1.-
   H+ + NADH + (2E)-dodecenoyl-ACP -> Dodecanoyl-ACP (n-C12:0ACP) + NAD+  (cytosol)
   Genes: 537011.5.peg.1923 or 537011.5.peg.4262

20. 3-oxoacyl-[acyl-carrier-protein] synthase (n-C14:0), EC 2.3.1.86
   Dodecanoyl-ACP (n-C12:0ACP) + H+ + Malonyl-[acyl-carrier protein] -> 3-oxotetradecanoyl-ACP + Acyl carrier protein + CO2  (cytosol)
   Genes: (537011.5.peg.4401 and 537011.5.peg.4497) or (537011.5.peg.4401 and 537011.5.peg.717) or (537011.5.peg.4497 and 537011.5.peg.745) or (537011.5.peg.717 and 537011.5.peg.745)

21. 3-oxoacyl-[acyl-carrier-protein] reductase (n-C14:0), EC 1.1.1.100, 2.3.1.-, 2.3.1.85
   3-oxotetradecanoyl-ACP + H+ + NADPH <-> (R)-3-hydroxytetradecanoyl-ACP + NADP+  (cytosol)
   Genes: 537011.5.peg.4114 or 537011.5.peg.564

22. 3-hydroxyacyl-[acyl-carrier-protein] dehydratase (n-C14:0), EC 2.3.1.-, 2.3.1.85, 2.3.1.86
   (R)-3-hydroxytetradecanoyl-ACP -> H2O + (2E)-tetradecenoyl-ACP  (cytosol)
   Genes: 537011.5.peg.3553 or 537011.5.peg.54

23. Enoyl-[acyl-carrier-protein] reductase (NADH) (n-C14:0), EC 2.3.1.-
   H+ + NADH + (2E)-tetradecenoyl-ACP -> Myristoyl-ACP (n-C14:0ACP) + NAD+  (cytosol)
   Genes: 537011.5.peg.1923 or 537011.5.peg.4262

24. 3-oxoacyl-[acyl-carrier-protein] synthase (n-C16:0), EC 2.3.1.86
   H+ + Malonyl-[acyl-carrier protein] + Myristoyl-ACP (n-C14:0ACP) -> 3-oxohexadecanoyl-ACP + Acyl carrier protein + CO2  (cytosol)
   Genes: (537011.5.peg.4401 and 537011.5.peg.4497) or (537011.5.peg.4401 and 537011.5.peg.717) or (537011.5.peg.4497 and 537011.5.peg.745) or (537011.5.peg.717 and 537011.5.peg.745)

25. 3-oxoacyl-[acyl-carrier-protein] reductase (n-C16:0), EC 1.1.1.100, 2.3.1.-, 2.3.1.85
   3-oxohexadecanoyl-ACP + H+ + NADPH <-> (R)-3-hydroxypalmitoyl-ACP + NADP+  (cytosol)
   Genes: 537011.5.peg.4114 or 537011.5.peg.564

26. 3-hydroxyacyl-[acyl-carrier-protein] dehydratase (n-C16:0), EC 2.3.1.-, 2.3.1.85, 2.3.1.86
   (R)-3-hydroxypalmitoyl-ACP -> H2O + (2E)-hexadecenoyl-ACP  (cytosol)
   Genes: 537011.5.peg.3553 or 537011.5.peg.54

27. Enoyl-[acyl-carrier-protein] reductase (NADH) (n-C16:0), EC 1.3.1.9
   H+ + NADH + (2E)-hexadecenoyl-ACP -> NAD+ + Palmitoyl-ACP (n-C16:0ACP)  (cytosol)
   Genes: 537011.5.peg.1923 or 537011.5.peg.4262

28. 3-oxoacyl-[acyl-carrier-protein] synthase (n-C18:0), EC 2.3.1.41
   H+ + Malonyl-[acyl-carrier protein] + Palmitoyl-ACP (n-C16:0ACP) -> 3-oxostearoyl-ACP + Acyl carrier protein + CO2  (cytosol)
   Genes: (537011.5.peg.4401 and 537011.5.peg.4497) or (537011.5.peg.4401 and 537011.5.peg.717) or (537011.5.peg.4497 and 537011.5.peg.745) or (537011.5.peg.717 and 537011.5.peg.745)

29. 3-oxoacyl-[acyl-carrier-protein] reductase (n-C18:0), EC 1.1.1.100
   3-oxostearoyl-ACP + H+ + NADPH <-> 3-hydroxyoctodecanoyl-ACP + NADP+  (cytosol)
   Genes: 537011.5.peg.4114 or 537011.5.peg.564

30. 3-hydroxyacyl-[acyl-carrier-protein] dehydratase (n-C18:0), EC 2.3.1.-, 4.2.1.-, 4.2.1.61
   3-hydroxyoctodecanoyl-ACP -> H2O + (2E)-octadecenoyl-ACP  (cytosol)
   Genes: 537011.5.peg.3553 or 537011.5.peg.54

31. Enoyl-[acyl-carrier-protein] reductase (NADH) (n-C18:0), EC 1.3.1.9
   H+ + NADH + (2E)-octadecenoyl-ACP -> NAD+ + Octadecanoyl-ACP (n-C18:0ACP)  (cytosol)
   Genes: 537011.5.peg.1923 or 537011.5.peg.4262

32. Glucosamine-1-phosphate N-acetyltransferase, EC 2.3.1.157, 2.3.1.4
   Acetyl-CoA + D-Glucosamine 1-phosphate -> N-Acetyl-D-glucosamine 1-phosphate + CoA + H+  (cytosol)

33. UDP-N-Acetylglucosamine Diphosphorylase, EC 2.7.7.23
   N-Acetyl-D-glucosamine 1-phosphate + H+ + UTP -> Diphosphate + UDP-N-acetyl-alpha-D-glucosamine(2-)  (cytosol)

34. UDP-N-acetylglucosamine 2-epimerase, EC 5.1.3.14
   UDP-N-acetyl-alpha-D-glucosamine(2-) <-> UDP-N-acetyl-D-mannosamine  (cytosol)
   Genes: (537011.5.peg.1225 and 537011.5.peg.4735) or 537011.5.peg.2374 or 537011.5.peg.3063

35. UDP-N-acetylglucosamine:undecaprenylphosphate N-acetylglucosamine -1-phosphate transferase
   UDP-N-acetyl-alpha-D-glucosamine(2-) + Undecaprenyl phosphate -> UMP + Undecaprenyl diphospho-N-acetyl-glucosamine  (cytosol)
   Genes: 537011.5.peg.2575 or 537011.5.peg.3198

36. UDP-N-acetylglucosamine-N-acetylmuramyl-(pentapeptide)pyrophosphoryl-undecaprenol N-acetylglucosamine transferase, EC 2.4.1.227
   UDP-N-acetyl-alpha-D-glucosamine(2-) + Undecaprenyl-diphospho-N-acetylmuramoyl-L-alanyl-D-glutamyl-meso-2,6-diaminopimeloyl-D-alanyl-D-alanine -> H+ + Undecaprenyl-diphospho-N-acetylmuramoyl-(N-acetylglucosamine)-L-ala-D-glu-meso-2,6-diaminopimeloyl-D-ala-D-ala + UDP  (cytosol)
   Genes: 537011.5.peg.2286 and 537011.5.peg.3888

37. Glutamine-Fructose-6-Phosphate Transaminase, EC 2.6.1.16
   D-Fructose 6-phosphate + L-glutamine -> D-Glucosamine 6-phosphate + L-glutamate  (cytosol)
   Genes: 537011.5.peg.1185 or 537011.5.peg.1376 or 537011.5.peg.3712 or 537011.5.peg.4695

38. Phosphoglucosamine mutase, EC 5.4.2.10
   D-Glucosamine 1-phosphate <-> D-Glucosamine 6-phosphate  (cytosol)
   Genes: 537011.5.peg.4107 or 537011.5.peg.571

39. Glutamate racemase, EC 5.1.1.3
   D-Glutamate <-> L-glutamate  (cytosol)
   Genes: 537011.5.peg.1941 or 537011.5.peg.4280

40. Mannose-1-Phosphate Guanylyltransferase (GDP), EC 2.7.7.22
   GDP + H+ + D-Mannose 1-phosphate -> GDP-alpha-D-mannose(2-) + phosphate  (cytosol)
   Genes: 537011.5.peg.1011 or 537011.5.peg.1657 or 537011.5.peg.2726 or 537011.5.peg.3939 or 537011.5.peg.422 or 537011.5.peg.4617

41. UDP-N-acetylenolpyruvoylglucosamine reductase, EC 1.3.1.98
   H+ + NADPH + UDP-N-acetyl-3-O-(1-carboxyvinyl)-D-glucosamine -> NADP+ + UDP-N-acetylmuramate  (cytosol)
   Genes: 537011.5.peg.2390 or 537011.5.peg.3264

42. UDP-N-acetylmuramoyl-L-alanine synthetase, EC 6.3.2.8
   L-alanine + ATP-energy + UDP-N-acetylmuramate -> ADP + H+ + phosphate + UDP-N-acetylmuramoyl-L-alanine  (cytosol)
   Genes: 537011.5.peg.2287 and 537011.5.peg.3889

43. UDP-N-acetylmuramoyl-L-alanyl-D-glutamate synthetase, EC 6.3.2.9
   ATP-energy + D-Glutamate + UDP-N-acetylmuramoyl-L-alanine -> ADP + H+ + phosphate + UDP-N-acetylmuramoyl-L-alanyl-D-glutamate  (cytosol)
   Genes: 537011.5.peg.2284 and 537011.5.peg.3886

44. UDP-N-acetylmuramoyl-L-alanyl-D-glutamyl-meso-2,6-diaminopimelate synthetase, EC 6.3.2.13
   Meso-2,6-Diaminoheptanedioate + ATP-energy + UDP-N-acetylmuramoyl-L-alanyl-D-glutamate -> ADP + H+ + phosphate + UDP-N-acetylmuramoyl-L-alanyl-D-gamma-glutamyl-meso-2,6-diaminopimelate  (cytosol)
   Genes: 537011.5.peg.2282 and 537011.5.peg.3884

45. UDP-N-acetylmuramoyl-L-alanyl-D-glutamyl-meso-2,6-diaminopimeloyl-D-alanyl-D-alanine synthetase, EC 6.3.2.10
   D-Alanyl-D-alanine + ATP-energy + UDP-N-acetylmuramoyl-L-alanyl-D-gamma-glutamyl-meso-2,6-diaminopimelate -> ADP + H+ + phosphate + UDP-N-acetylmuramoyl-L-alanyl-D-glutamyl-meso-2,6-diaminopimeloyl-D-alanyl-D-alanine  (cytosol)
   Genes: 537011.5.peg.326 or 537011.5.peg.3837 or 537011.5.peg.4055

46. Phospho-N-acetylmuramoyl-pentapeptide-transferase (meso-2,6-diaminopimelate), EC 2.7.8.13
   Undecaprenyl phosphate + UDP-N-acetylmuramoyl-L-alanyl-D-glutamyl-meso-2,6-diaminopimeloyl-D-alanyl-D-alanine -> Undecaprenyl-diphospho-N-acetylmuramoyl-L-alanyl-D-glutamyl-meso-2,6-diaminopimeloyl-D-alanyl-D-alanine + UMP  (cytosol)
   Genes: 537011.5.peg.2283 and 537011.5.peg.3885

47. Undecaprenyl-diphosphatase
   H2O + Undecaprenyl diphosphate -> H+ + phosphate + Undecaprenyl phosphate  (cytosol)
   Genes: 537011.5.peg.351 or 537011.5.peg.5106

48. Glucose-1-Phosphate Thymidylyltransferase, EC 2.7.7.24
   DTTP + D-Glucose 1-phosphate + H+ -> DTDP-glucose(2-) + Diphosphate  (cytosol)
   Genes: 537011.5.peg.1087 or 537011.5.peg.2871

49. DTDPglucose 4, 6-Dehydratase, EC 4.2.1.46
   DTDP-glucose(2-) -> DTDP-4-dehydro-6-deoxy-alpha-D-glucose(2-) + H2O  (cytosol)
   Genes: 537011.5.peg.102 or 537011.5.peg.1626 or 537011.5.peg.3602 or 537011.5.peg.4187

50. DTDP-4-Dehydrorhamnose 3, 5-Epimerase, EC 5.1.3.13
   DTDP-4-dehydro-6-deoxy-alpha-D-glucose(2-) -> DTDP-4-dehydro-6-deoxy-L-mannose(2-)  (cytosol)
   Genes: 537011.5.peg.2103 or 537011.5.peg.2901

Genes: 537011.5.peg.1225, 537011.5.peg.4735, 537011.5.peg.2374, 537011.5.peg.3063, 537011.5.peg.1923, 537011.5.peg.4262, 537011.5.peg.3553, 537011.5.peg.54, 537011.5.peg.4114, 537011.5.peg.564, 537011.5.peg.4401, 537011.5.peg.4497, 537011.5.peg.717, 537011.5.peg.745, 537011.5.peg.2575, 537011.5.peg.3198, 537011.5.peg.1185, 537011.5.peg.1376, 537011.5.peg.3712, 537011.5.peg.4695, 537011.5.peg.1941, 537011.5.peg.4280, 537011.5.peg.1011, 537011.5.peg.1657, 537011.5.peg.2726, 537011.5.peg.3939, 537011.5.peg.422, 537011.5.peg.4617, 537011.5.peg.2283, 537011.5.peg.3885, 537011.5.peg.4107, 537011.5.peg.571, 537011.5.peg.2282, 537011.5.peg.3884, 537011.5.peg.2286, 537011.5.peg.3888, 537011.5.peg.2284, 537011.5.peg.3886, 537011.5.peg.2287, 537011.5.peg.3889, 537011.5.peg.2390, 537011.5.peg.3264, 537011.5.peg.351, 537011.5.peg.5106, 537011.5.peg.326, 537011.5.peg.3837, 537011.5.peg.4055, 537011.5.peg.1087, 537011.5.peg.2871, 537011.5.peg.2103, 537011.5.peg.2901, 537011.5.peg.102, 537011.5.peg.1626, 537011.5.peg.3602, 537011.5.peg.4187

Subsystem: Cell Envelope Biosynthesis